ethanol degradation III in an organism or community that the file does not name
Subsystem of C_acetobutylicum (DriesClose/Validation-PaRMMoSaHN), a genome-scale metabolic model of an organism or community that the file does not name. It holds 26 reactions and 1 gene.

1. 2,5-dioxopentanoate:NADP+ 5-oxidoreductase, EC 1.2.1.26
   H2O + NADP + 2,5-Dioxopentanoate ⇌ 2 H+ + 2-Oxoglutarate + NADPH  (cytosol)
   Genes: BCPNCO_18690

2. Acetaldehyde:NAD+ oxidoreductase, EC 1.2.1.3, 1.1.1.70
   H2O + NAD + Acetaldehyde → 2 H+ + NADH + Acetate  (cytosol)
   Genes: BCPNCO_18690

3. Acetate:CoA ligase (AMP-forming), EC 6.2.1.1
   ATP + CoA + Acetate → PPi + H+ + AMP + Acetyl-CoA  (cytosol)

4. ATP:acetate adenylyltransferase, EC 6.2.1.1
   ATP + Acetate → PPi + Acetyl adenylate  (cytosol)

5. acetyl adenylate:CoA acetyltransferase, EC 6.2.1.1
   CoA + Acetyl adenylate → H+ + AMP + Acetyl-CoA  (cytosol)

6. 3-aminopropanal:NAD+ oxidoreductase, EC 1.2.1.3, 1.1.1.70
   2 H+ + NADH + beta-Alanine ⇌ H2O + NAD + 3-Aminopropanal  (cytosol)
   Genes: BCPNCO_18690

7. D-Glyceraldehyde:NAD+ oxidoreductase, EC 1.2.1.3, 1.1.1.70
   H2O + NAD + D-Glyceraldehyde → 2 H+ + NADH + Glycerate  (cytosol)
   Genes: BCPNCO_18690

8. 4-Aminobutyraldehyde:NAD+ oxidoreductase, EC 1.2.1.3, 1.1.1.70
   H2O + NADP + 4-Aminobutanal → 2 H+ + NADPH + GABA  (cytosol)
   Genes: BCPNCO_18690

9. 4-aminobutanal:NAD+ 1-oxidoreductase, EC 1.2.1.3, 1.1.1.70
   H2O + NAD + 4-Aminobutanal → 2 H+ + NADH + GABA  (cytosol)
   Genes: BCPNCO_18690

10. Indole-3-acetaldehyde:NAD+ oxidoreductase, EC 1.2.1.3, 1.1.1.70
   H2O + NAD + Indoleacetaldehyde ⇌ 2 H+ + NADH + Indoleacetate  (cytosol)
   Genes: BCPNCO_18690

11. 2-Propyn-1-al:NAD+ oxidoreductase, EC 1.2.1.3, 1.1.1.70
   H2O + NAD + 2-Propyn-1-al ⇌ 2 H+ + NADH + Propynoate  (cytosol)
   Genes: BCPNCO_18690

12. D-Glucuronolactone:NAD+ oxidoreductase, EC 1.2.1.3, 1.1.1.70
   2 H2O + NAD + Glucurone → 3 H+ + NADH + D-Glucarate  (cytosol)
   Genes: BCPNCO_18690

13. 4-Trimethylammoniobutanal:NAD+ 1-oxidoreductase, EC 1.2.1.47
   H2O + NAD + 4-Trimethylammoniobutanal ⇌ 2 H+ + NADH + gamma-butyrobetaine  (cytosol)
   Genes: BCPNCO_18690

14. 3,4-Dihydroxyphenylacetaldehyde:NAD+ oxidoreductase, EC 1.2.1.29
   H2O + NAD + Protocatechuatealdehyde ⇌ 2 H+ + NADH + Homoprotocatechuate  (cytosol)
   Genes: BCPNCO_18690

15. (S)-Methylmalonate semialdehyde:NAD+ oxidoreductase, EC 1.2.1.3, 1.1.1.70
   H2O + NAD + 3-Oxo-2-methylpropanoate ⇌ 2 H+ + NADH + Methylmalonate  (cytosol)
   Genes: BCPNCO_18690

16. Imidazole acetaldehyde:NAD+ oxidoreductase, EC 1.2.1.3, 1.1.1.70
   H2O + NAD + Imidazole acetaldehyde ⇌ 2 H+ + NADH + 4-Imidazoleacetate  (cytosol)
   Genes: BCPNCO_18690

17. 3alpha,7alpha-Dihydroxy-5beta-cholestan-26-al:NAD+ oxidoreductase, EC 1.2.1.3, 1.1.1.70
   H2O + NAD + 3alpha,7alpha-Dihydroxy-5beta-cholestan-26-al ⇌ 2 H+ + NADH + 3alpha,7alpha-Dihydroxy-5beta-cholestanate  (cytosol)
   Genes: BCPNCO_18690

18. 3,4-Dihydroxymandelaldehyde:NAD+ oxidoreductase, EC 1.2.1.3, 1.1.1.70
   H2O + NAD + 3,4-Dihydroxymandelaldehyde ⇌ 2 H+ + NADH + Dihydroxymandelic acid  (cytosol)
   Genes: BCPNCO_18690

19. 3-Methoxy-4-hydroxyphenylglycolaldehyde:NAD+ oxidoreductase, EC 1.2.1.3, 1.1.1.70
   H2O + NAD + 3-Methoxy-4-hydroxyphenylglycolaldehyde ⇌ 2 H+ + NADH + Vanillylmandelic acid  (cytosol)
   Genes: BCPNCO_18690

20. 5-Hydroxyindoleacetaldehyde:NAD+ oxidoreductase, EC 1.2.1.3, 1.1.1.70
   H2O + NAD + 5-Hydroxyindoleacetaldehyde ⇌ 2 H+ + NADH + 5-Hydroxyindoleacetate  (cytosol)
   Genes: BCPNCO_18690

21. N4-Acetylaminobutanal:NAD+ oxidoreductase, EC 1.2.1.3, 1.1.1.70
   H2O + NAD + N4-Acetylaminobutanal ⇌ 2 H+ + NADH + 4-Acetamidobutanoate  (cytosol)
   Genes: BCPNCO_18690

22. Chloroacetaldehyde:NAD+ oxidoreductase, EC 1.2.1.3, 1.1.1.70
   H2O + NAD + 2-Chloroethanal ⇌ 2 H+ + NADH + Chloroacetic acid  (cytosol)
   Genes: BCPNCO_18690

23. Aldehyde:NAD+ oxidoreductase, EC 1.2.1.3, 1.1.1.70
   H2O + NAD + Perillaldehyde ⇌ 2 H+ + NADH + Perillic acid  (cytosol)
   Genes: BCPNCO_18690

24. 1-octanal dehydrogenase (NAD+), EC 1.2.1.3, 1.1.1.70
   H2O + NAD + octanal ⇌ 2 H+ + NADH + octanoate  (cytosol)
   Genes: BCPNCO_18690

25. fatty aldehyde dehydrogenase, EC 1.2.1.3, 1.1.1.70
   H2O + NAD + 1-Octanal ⇌ 2 H+ + NADH + octanoate  (cytosol)
   Genes: BCPNCO_18690

26. 3-Butyn-1-al:NAD+ oxidoreductase, EC 1.2.1.3, 1.1.1.70
   H2O + NAD + 3-Butyn-1-al ⇌ 2 H+ + NADH + 3-Butynoate  (cytosol)
   Genes: BCPNCO_18690